Aromatic Compounds Degradation, B Ketoadipate pathway in Bacillus pseudofirmus OF4
Subsystem of EMBL GEMs Bacillus pseudofirmus OF4, a genome-scale metabolic model of Bacillus pseudofirmus OF4. It holds 8 reactions and 4 genes.
The model file names no subsystems; reactions are grouped by the subsystem or pathway that their identifiers have in BiGG, VMH, KEGG or MetaCyc, so a group may be only a fragment of its pathway.

1. 4 hydroxybenzoate NADPHoxygen oxidoreductase  3 hydroxylating, EC 1.14.13.33
   4-Hydroxybenzoate + H+ + NADPH + O2 → H2O + NADP+ + 3,4-Dihydroxybenzoate  (cytosol)
   Genes: WP_012957931.1

2. Protocatechuate 3 4 dioxygenase, EC 1.13.11.3
   O2 + 3,4-Dihydroxybenzoate → 2 H+ + Cis,cis-Butadiene-1,2,4-tricarboxylate  (cytosol)

3. MUCCY kt, EC 5.5.1.2
   H+ + Cis,cis-Butadiene-1,2,4-tricarboxylate → 4-Carboxymuconolactone  (cytosol)

4. 4CMLCL kt, EC 4.1.1.44
   H+ + 4-Carboxymuconolactone → CO2 + 5-Oxo-4,5-dihydrofuran-2-acetate  (cytosol)

5. 3-oxoadipate enol-lactone hydrolase, EC 3.1.1.24
   H2O + 5-Oxo-4,5-dihydrofuran-2-acetate → H+ + 3-Oxoadipate  (cytosol)
   Genes: WP_012958651.1 or WP_012958701.1

6. 3-oxoadipate CoA-transferase, EC 2.8.3.6
   Succinyl-CoA + 3-Oxoadipate → 3-Oxoadipyl-CoA + Succinate  (cytosol)

7. Benzoate 1,2-dioxygenase, EC 1.14.12.10
   H+ + NADH + O2 + Benzoate → NAD+ + Cis-1,2-Dihydroxycyclohexa-3,5-diene-1-carboxylate  (cytosol)

8. 1,2-dihydrodihydroxybenzoate dehydrogenase, EC 1.3.1.25
   NAD+ + Cis-1,2-Dihydroxycyclohexa-3,5-diene-1-carboxylate → CO2 + NADH + Catechol  (cytosol)
   Genes: WP_012958677.1

Genes: WP_012957931.1, WP_012958677.1, WP_012958651.1, WP_012958701.1